Porphyrin and chlorophyll metabolism in Lactiplantibacillus plantarum
Subsystem of Lactobacillus plantarum strain LP3 (Tjmoutinho/Lactobacillus), a genome-scale metabolic model of Lactiplantibacillus plantarum. It holds 17 reactions and 4 genes.
The model file names no subsystems; reactions are grouped by the subsystem or pathway that their identifiers have in BiGG, VMH, KEGG or MetaCyc, so a group may be only a fragment of its pathway.

1. L-Glutamate:tRNA(Glu) ligase (AMP-forming), EC 6.1.1.17, 6.1.1.24
   ATP + L-Glutamate + tRNA-Glu -> PPi + AMP + H+ + L-Glutamyl-tRNA-Glu  (cytosol)
   Genes: 1590_._548_._peg_._553

2. precorrin-8X methylmutase, EC 5.4.1.2, 5.4.99.60
   2 H+ + Cobalt-precorrin 8 <-> Cobyrinate  (cytosol)
   Genes: 1590_._548_._peg_._640

3. Precorrin 8X 11,12-methylmutase, EC 5.4.1.2, 5.4.99.61
   3 H+ + Precorrin 8 <-> Hydrogenobyrinate  (cytosol)
   Genes: 1590_._548_._peg_._640

4. protoheme ferro-lyase (protoporphyrin-forming), EC 4.99.1.1
   Protoporphyrin + Fe2+ <-> Heme + 2 H+  (cytosol)
   Genes: 1590_._548_._peg_._1122

5. Protoporphyrinogen-IX:oxygen oxidoreductase, EC 1.3.3.4
   6 H2O + 2 Protoporphyrin -> 3 O2 + 2 ProtoporphyrinogenIX  (cytosol)

6. Coproporphyrinogen:oxygen oxidoreductase(decarboxylating), EC 1.3.3.3
   2 H2O + 2 CO2 + ProtoporphyrinogenIX -> O2 + 2 H+ + CoproporphyrinogenIII  (cytosol)

7. Uroporphyrinogen-III carboxy-lyase, EC 4.1.1.37
   4 CO2 + CoproporphyrinogenIII -> 4 H+ + UroporphyrinogenIII  (cytosol)

8. S-Adenosyl-L-methionine:uroporphyrin-III C-methyltransferase, EC 2.1.1.107
   2 S-Adenosyl-L-methionine + UroporphyrinogenIII -> 2 S-Adenosyl-homocysteine + H+ + Precorrin 2  (cytosol)

9. S-Adenosyl-L-methionine:uroporphyrin-III C-methyltransferase, EC 1.3.1.76
   NAD + Precorrin 2 -> NADH + 2 H+ + Sirohydrochlorin  (cytosol)

10. S-Adenosyl-L-methionine:uroporphyrin-III C-methyltransferase, EC 4.99.1.4
   Sirohydrochlorin + Fe2+ -> 2 H+ + Siroheme  (cytosol)

11. ATP:cobinamide Cobeta-adenosyltransferase, EC 2.5.1.17
   ATP + H+ + Cobinamide -> Triphosphate + Adenosyl cobinamide  (cytosol)

12. Adenosyl cobinamide kinase, EC 2.7.1.156
   ATP + Adenosyl cobinamide <-> ADP + H+ + Adenosyl cobinamide phosphate  (cytosol)
   Genes: 1590_._548_._peg_._3061

13. rxn04413, EC 2.7.1.156
   GTP + Adenosyl cobinamide <-> GDP + H+ + Adenosyl cobinamide phosphate  (cytosol)
   Genes: 1590_._548_._peg_._3061

14. Adenosyl cobinamide phosphate guanyltransferase, EC 2.7.7.62
   GTP + Adenosyl cobinamide phosphate -> PPi + H+ + Adenosylcobinamide-GDP  (cytosol)

15. Adenosylcobalamin 5'-phosphate synthase, EC 2.7.8.26
   alpha-Ribazole + Adenosylcobinamide-GDP -> H+ + GMP + Calomide  (cytosol)

16. Nicotinate-nucleotide:dimethylbenzimidazole phospho-D-ribosyltransferase, EC 2.4.2.21
   Nicotinate ribonucleotide + Dimethylbenzimidazole -> H+ + Niacin + alpha-Ribazole 5'-phosphate  (cytosol)

17. alpha-ribazole 5-phosphate phosphatase, EC 3.1.3.73
   H2O + alpha-Ribazole 5'-phosphate -> Phosphate + alpha-Ribazole  (cytosol)